352 (emmaatlls/git_repository_emma): Glyoxylate Metabolism
Organism: an organism or community that the file does not name
4 reactions and 8 genes.
The model file names no subsystems; reactions are grouped by the subsystem or pathway that their identifiers have in BiGG, VMH, KEGG or MetaCyc, so a group may be only a fragment of its pathway.

- Dehydroglycine + H2O + H+ → Glyoxylate + Ammonium in the cytosol. Dehydroglycine Hydratase, spontaneous (no gene).
- 2 Glyoxylate + H+ → 2-Hydroxy-3-oxopropanoate + CO2 in the cytosol. Glyoxalate carboligase (EC 4.1.1.47), encoded by HDIOOA_00050. Rhea 10136, 10137; KEGG R00013; MetaNetX MNXR100303.
- Glyoxylate + H+ + NADH → Glycolate + NAD+ in the cytosol. Glycolate dehydrogenase (NAD) (EC 1.1.1.26, 1.1.1.29, 1.1.1.79), encoded by HDIOOA_00372 or HDIOOA_00996 or HDIOOA_01463 or HDIOOA_02347 or HDIOOA_02509 or HDIOOA_02961. Rhea 18229, 18230; KEGG R00717; MetaNetX MNXR100331.
- Glyoxylate + H+ + NADPH → Glycolate + NADP+ in the cytosol. Glycolate dehydrogenase (NADP) (EC 1.1.1.79), encoded by HDIOOA_00996 or HDIOOA_01463 or HDIOOA_02509 or HDIOOA_04303. Rhea 10992, 10993; KEGG R00465; MetaNetX MNXR100332.

Genes: HDIOOA_00050, HDIOOA_00372, HDIOOA_00996, HDIOOA_01463, HDIOOA_02347, HDIOOA_02509, HDIOOA_02961, HDIOOA_04303